Cyanoamino acid metabolism in Arabidopsis thaliana
Subsystem of Model Exported from COBRA Toolbox (emilpaulitz/PCM), a genome-scale metabolic model of Arabidopsis thaliana. It holds 3 reactions and 10 genes.

- Cysteine + Hydrogen cyanide <=> H+, proton + Hydrosulfide + 3-Cyano-L-alanine in the chloroplast. L-cysteine hydrogen-sulfide-lyase (adding HCN) (EC 4.4.1.9), encoded by Potri.002G160800 or Potri.014G086300. Evidence and GPR from Uniprot or BRENDA
- H2O, water + 3-Cyano-L-alanine => L-Asparagine in the chloroplast. L-asparagine hydro-lyase (3-cyanoalanine-forming) (EC 3.5.5.4, 4.2.1.65), encoded by Potri.004G199600 or Potri.006G207700 or Potri.009G161001 or Potri.016G074200. Evidence and GPR from Uniprot or BRENDA
- H2O, water + L-Asparagine => Ammonia + Aspartate in the chloroplast. L-asparagine amidohydrolase (EC 3.5.1.1, 3.5.1.38, 3.5.5.4), encoded by Potri.004G199600 or Potri.006G207700 or Potri.009G161001 or Potri.016G074200 or Potri.002G122900 or Potri.014G080600 or Potri.012G063400 or Potri.014G022900. Evidence and GPR from Uniprot or BRENDA

Genes: Potri.004G199600, Potri.006G207700, Potri.009G161001, Potri.016G074200, Potri.002G122900, Potri.014G080600, Potri.012G063400, Potri.014G022900, Potri.002G160800, Potri.014G086300